bin.4.permissive (franciscozorrilla/metaGEM): Transport, extracellular
Organism: an organism or community that the file does not name
24 reactions and 3 genes.
The model file names no subsystems; reactions are grouped by the subsystem or pathway that their identifiers have in BiGG, VMH, KEGG or MetaCyc, so a group may be only a fragment of its pathway.

reaction | equation | compartment | EC | gene rule | PMID
Acetaldehyde reversible transport | Acetaldehyde [extracellular space] <=> Acetaldehyde [cytosol] | several | - | none (spontaneous) | -
N-acetyl-D-mannosamine transport via PTS | Phosphoenolpyruvate [cytosol] + N-Acetyl-D-mannosamine [extracellular space] => N-Acetyl-D-mannosamine 6-phosphate [cytosol] + Pyruvate [cytosol] | several | - | NODE_93_length_6990_cov_5_267628 | -
Alpha ketoglutaratemalate transporter | 2-Oxoglutarate [cytosol] + L-Malate [extracellular space] <=> L-Malate [cytosol] + 2-Oxoglutarate [extracellular space] | several | - | - | -
D arabinose reversible transport | D Arabinose [extracellular space] <=> D Arabinose [cytosol] | several | - | - | -
Benzoate transport (diffusion) | Benzoate [extracellular space] <=> Benzoate [cytosol] | several | - | none (spontaneous) | -
CO2 transporter via diffusion | CO2 [extracellular space] <=> CO2 [cytosol] | several | - | none (spontaneous) | -
Formate transport via diffusion | Formate [extracellular space] <=> Formate [cytosol] | several | - | - | -
Fructose transport via PEP:Pyr PTS (f6p generating) | Phosphoenolpyruvate [cytosol] + D-Fructose [extracellular space] => D-Fructose 6-phosphate [cytosol] + Pyruvate [cytosol] | several | - | NODE_93_length_6990_cov_5_267628 | -
H2O transport via diffusion | H2O [extracellular space] <=> H2O [cytosol] | several | - | none (spontaneous) | -
H2St | Hydrogen sulfide [extracellular space] <=> Hydrogen sulfide [cytosol] | several | - | none (spontaneous) | -
Potassium reversible transport  via proton symport | H+ [extracellular space] + Potassium [extracellular space] => H+ [cytosol] + Potassium [cytosol] | several | - | NODE_10_length_49923_cov_5_399334 | -
Lactose transport via proton symport | H+ [extracellular space] + Lactose [extracellular space] <=> H+ [cytosol] + Lactose [cytosol] | several | - | - | -
L lysine reversible transport via proton symport | H+ [extracellular space] + L-Lysine [extracellular space] => H+ [cytosol] + L-Lysine [cytosol] | several | - | - | -
Maltopentaose transport via ABC system | ATP [cytosol] + H2O [cytosol] + Maltopentaose [extracellular space] => ADP [cytosol] + H+ [cytosol] + Maltopentaose [cytosol] + Phosphate [cytosol] | several | - | - | -
Melibiose transport in via symport | H+ [extracellular space] + Melibiose [extracellular space] => H+ [cytosol] + Melibiose [cytosol] | several | - | - | -
Nicotinic acid transport | Nicotinate [extracellular space] => Nicotinate [cytosol] | several | - | - | -
Nicotinamide acid uptake | Nicotinamide [extracellular space] => Nicotinamide [cytosol] | several | - | - | -
Ammonia reversible transport | Ammonium [extracellular space] <=> Ammonium [cytosol] | several | - | NODE_112_length_4080_cov_4_512795 (can also be spontaneous) | -
O2 transport  diffusion | O2 [extracellular space] <=> O2 [cytosol] | several | - | none (spontaneous) | -
Phosphate reversible transport via symport | H+ [extracellular space] + Phosphate [extracellular space] <=> H+ [cytosol] + Phosphate [cytosol] | several | - | - | -
L proline reversible transport via proton symport | H+ [extracellular space] + L-Proline [extracellular space] <=> H+ [cytosol] + L-Proline [cytosol] | several | - | - | -
Thiamine transport in via proton symport | H+ [extracellular space] + Thiamin [extracellular space] => H+ [cytosol] + Thiamin [cytosol] | several | - | - | -
Uridine transport in via proton symport | H+ [extracellular space] + Uridine [extracellular space] => H+ [cytosol] + Uridine [cytosol] | several | - | - | -
Succinate transport via proton symport | H+ [extracellular space] + Succinate [extracellular space] <=> H+ [cytosol] + Succinate [cytosol] | several | - | - | -